bsubtilis (hollowjellyfish0405/GEM-Analysis-gapseq-AlphaGEM-Zebrafish): guanine and guanosine salvage
Organism: an organism or community that the file does not name
18 reactions and 7 genes.

reaction | equation | compartment | EC | gene rule | PMID
rxn01138_c0: Adenosine:phosphate alpha-D-ribosyltransferase | Phosphate + Adenosine <=> Adenine + Ribose 1-phosphate | cytosol | 2.4.2.1 | sp_O31726_O31726 or sp_O34925_O34925 or sp_P46354_P46354 | -
rxn00139_c0: AMP:diphosphate phospho-D-ribosyltransferase | PRPP + Adenine => PPi + H+ + AMP | cytosol | 2.4.2.7 | sp_O34443_O34443 or sp_P37472_P37472 | -
rxn01859_c0: Deoxyadenosine:orthophosphate ribosyltransferase | Phosphate + Deoxyadenosine <=> Adenine + deoxyribose-1-phosphate | cytosol | 2.4.2.1 | sp_O31726_O31726 or sp_O34925_O34925 or sp_P46354_P46354 | -
rxn01446_c0: Deoxyguanosine:orthophosphate ribosyltransferase | Phosphate + Deoxyguanosine <=> Guanine + deoxyribose-1-phosphate | cytosol | 2.4.2.2, 2.4.2.4 | sp_O31726_O31726 or sp_O34925_O34925 or sp_P39142_P39142 or sp_P46354_P46354 | -
rxn00915_c0: GMP:diphosphate 5-phospho-alpha-D-ribosyltransferase | PRPP + Guanine => PPi + H+ + GMP | cytosol | 2.4.2.22 | sp_O34443_O34443 or sp_P37472_P37472 or sp_P42085_P42085 | -
rxn01548_c0: guanosine:phosphate alpha-D-ribosyltransferase | Phosphate + Guanosine <=> Ribose 1-phosphate + Guanine | cytosol | 2.4.2.1 | sp_O31726_O31726 or sp_O34925_O34925 or sp_P46354_P46354 | -
rxn01358_c0: inosine:phosphate alpha-D-ribosyltransferase | Phosphate + Inosine <=> Ribose 1-phosphate + HYXN | cytosol | 2.4.2.1 | sp_O31726_O31726 or sp_O34925_O34925 or sp_P46354_P46354 | -
rxn00836_c0: IMP:diphosphate phospho-D-ribosyltransferase | PRPP + HYXN => PPi + H+ + IMP | cytosol | 2.4.2.8 | sp_P37472_P37472 | -
rxn01985_c0: Deoxyinosine:orthophosphate ribosyltransferase | Phosphate + Deoxyinosine <=> HYXN + deoxyribose-1-phosphate | cytosol | 2.4.2.2, 2.4.2.4 | sp_O31726_O31726 or sp_O34925_O34925 or sp_P39142_P39142 or sp_P46354_P46354 | -
rxn01799_c0: deoxyuridine:orthophosphate 2-deoxy-D-ribosyltransferase | Phosphate + Deoxyuridine <=> Uracil + deoxyribose-1-phosphate | cytosol | 2.4.2.2, 2.4.2.4 | sp_O31726_O31726 or sp_O34925_O34925 or sp_P39142_P39142 or sp_P46354_P46354 | -
rxn01684_c0: purine-nucleoside:phosphate ribosyltransferase | Phosphate + Nebularine <=> Ribose 1-phosphate + Purine | cytosol | 2.4.2.1 | sp_O31726_O31726 or sp_O34925_O34925 or sp_P46354_P46354 | -
rxn01646_c0: N-Ribosylnicotinamide:orthophosphate ribosyltransferase | Phosphate + N-Ribosylnicotinamide => H+ + Nicotinamide + Ribose 1-phosphate | cytosol | 2.4.2.1 | sp_O31726_O31726 or sp_O34925_O34925 or sp_P46354_P46354 | -
rxn01647_c0: Nicotinate D-ribonucleoside:orthophosphate ribosyltransferase | Phosphate + Nicotinate D-ribonucleoside => H+ + Ribose 1-phosphate + Niacin | cytosol | 2.4.2.1 | sp_O31726_O31726 or sp_O34925_O34925 or sp_P46354_P46354 | -
rxn01649_c0: Xanthosine:orthophosphate ribosyltransferase | Phosphate + Xanthosine => Ribose 1-phosphate + XAN | cytosol | 2.4.2.1 | sp_O31726_O31726 or sp_O34925_O34925 or sp_P46354_P46354 | -
rxn01544_c0: XMP:pyrophosphate phosphoribosyltransferase | PRPP + XAN => PPi + H+ + XMP | cytosol | 2.4.2.22 | sp_P37472_P37472 or sp_P42085_P42085 | -
rxn11765_c0: 6-thioinosine 5'-monophosphate:diphosphate phospho-D-ribosyltransferase | PRPP + Mercaptopurine <=> PPi + 6-Thioinosine 5'-monophosphate | cytosol | 2.4.2.8 | sp_P37472_P37472 | -
rxn11766_c0: 6-methylthiopurine 5'-monophosphate ribonucleotide:diphosphate phospho-D-ribosyltransferase | PRPP + 6-Methylmercaptopurine => PPi + 6-Methylthioinosine-5'-monophosphate | cytosol | 2.4.2.8 | sp_P37472_P37472 | -
rxn11773_c0: 6-thioguanosine monophosphate:diphosphate phospho-D-ribosyltransferase | PRPP + Thioguanine <=> PPi + 6-Thioguanosine monophosphate | cytosol | 2.4.2.8 | sp_P37472_P37472 | -